Cardiolipin Biosynthesis CL(18:0/20:2(11Z,14Z)/18:4(6Z,9Z,12Z,15Z)/22:5(4Z,7Z,10Z,13Z,16Z)) (SMP0213076)

Organism: Homo sapiens
Category: Metabolite Pathway / Metabolic

Summary:
Cardiolipin (CL) is an important component of the inner mitochondrial membrane where it constitutes about 20% of the total lipid composition. It is essential for the optimal function of numerous enzymes that are involved in mitochondrial energy metabolism (Wikipedia). Cardiolipin biosynthesis occurs mainly in the mitochondria, but there also exists an alternative synthesis route for CDP-diacylglycerol that takes place in the endoplasmic reticulum. This second route may supplement this pathway. All membrane-localized enzymes are coloured dark green in the image. First, dihydroxyacetone phosphate (or glycerone phosphate) from glycolysis is used by the cytosolic enzyme glycerol-3-phosphate dehydrogenase [NAD(+)] to synthesize sn-glycerol 3-phosphate. Second, the mitochondrial outer membrane enzyme glycerol-3-phosphate acyltransferase esterifies an acyl-group to the sn-1 position of sn-glycerol 3-phosphate to form 1-acyl-sn-glycerol 3-phosphate (lysophosphatidic acid or LPA). Third, the enzyme 1-acyl-sn-glycerol-3-phosphate acyltransferase converts LPA into phosphatidic acid (PA or 1,2-diacyl-sn-glycerol 3-phosphate) by esterifying an acyl-group to the sn-2 position of the glycerol backbone. PA is then transferred to the inner mitochondrial membrane to continue cardiolipin synthesis. Fourth, magnesium-dependent phosphatidate cytidylyltransferase catalyzes the conversion of PA into CDP-diacylglycerol. Fifth, CDP-diacylglycerol--glycerol-3-phosphate 3-phosphatidyltransferase synthesizes phosphatidylglycerophosphate (PGP). Sixth, phosphatidylglycerophosphatase and protein-tyrosine phosphatase dephosphorylates PGP to form phosphatidylglycerol (PG). Last, cardiolipin synthase catalyzes the synthesis of cardiolipin by transferring a phosphatidyl group from a second CDP-diacylglycerol to PG. It requires a divalent metal cation cofactor.

Reactions among these elements:
1. Dihydroxyacetone phosphate + NADH => Glycerol 3-phosphate + NAD; catalyst: Glycerol-3-phosphate dehydrogenase [NAD(+)], cytoplasmic (GPD1)
2. LysoPA(18:0/0:0) + Eicosadienoyl-CoA => Coenzyme A + PA(18:0/20:2(11Z,14Z)); catalyst: 1-Acyl-sn-glycerol-3-phosphate acyltransferase epsilon

Proteins:
Glycerol-3-phosphate dehydrogenase [NAD(+)], cytoplasmic (GPD1, P21695); 1-Acyl-sn-glycerol-3-phosphate acyltransferase epsilon (AGPAT5, Q9NUQ2); Phosphatidate cytidylyltransferase 2 (CDS2, O95674); CDP-diacylglycerol--glycerol-3-phosphate 3-phosphatidyltransferase, mitochondrial (PGS1, Q32NB8); Phosphatidylglycerophosphatase and protein-tyrosine phosphatase 1 (PTPMT1, Q8WUK0); Cardiolipin synthase (CRLS1, Q9UJA2); Glycerol-3-phosphate acyltransferase

Genes in the diagram:
GPAM

Metabolites:
Coenzyme A; Cytidine monophosphate; Cytidine triphosphate; Dihydroxyacetone phosphate; Eicosadienoyl-CoA; Glycerol 3-phosphate; Heptadecanoyl-CoA; Hydrogen Ion; LysoPA(18:0/0:0); NAD; NADH; PA(18:0/20:2(11Z,14Z)); PG(16:0/16:0); Phosphate; Pyrophosphate; Water

References:
PMID 16678169, PMID 21173190, PMID 22409430, PMID 16460752, PMID 24549054, PMID 7772607, PMID 14702039, PMID 17974005